Fatty Acid Degradation in Clostridium pasteurianum BC1
Subsystem of EMBL GEMs Clostridium pasteurianum BC1, a genome-scale metabolic model of Clostridium pasteurianum BC1. It holds 3 reactions and 5 genes.
The model file names no subsystems; reactions are grouped by the subsystem or pathway that their identifiers have in BiGG, VMH, KEGG or MetaCyc, so a group may be only a fragment of its pathway.

- Crotonoyl-CoA + H+ + NADH => Butanoyl-CoA + NAD+ in the cytosol. Acyl-CoA dehydrogenase (butanoyl-CoA) (EC 1.3.99.2), encoded by WP_015614717.1 or WP_015615466.1.
- H+ + Trans-Hex-2-enoyl-CoA + NADH => Hexanoyl-CoA (n-C6:0CoA) + NAD+ in the cytosol. Acyl-CoA dehydrogenase (hexanoyl-CoA) (EC 1.3.1.44), encoded by WP_015614717.1 or WP_015615466.1.
- ATP + CoA + Tetradecanoate (n-C14:0) => AMP + Diphosphate + Tetradecanoyl-CoA (n-C14:0CoA) in the cytosol. Fatty acid  CoA ligase  tetradecanoate, encoded by WP_015615293.1 or WP_015616756.1 or WP_041710848.1.